One subsystem of AGORA2 Enterococcus faecalis B4568, a genome-scale metabolic model of Enterococcus faecalis B4568, version 2.01: 109 reactions and 6 genes.

1. 2-methylpropionyl-ACPmalonyl-[acyl-carrier-protein] C-acyltransferase (decarboxylating), EC 2.3.1.41
   2-methylpropionyl-ACP,isobutyryl-ACP + H+ + Malonyl-[acyl-carrier protein] => 4-methyl-3-oxo-pentanoyl-ACP + acyl carrier protein + CO2  (cytosol)
   Genes: SQK_RS17990 and (SQK_RS17965 or SQK_RS05585)
   MetaNetX MNXR47568

2. 4-methyl-3-oxo-pentanoyl-ACPNADP+ oxidoreductase, EC 1.1.1.100
   4-methyl-3-oxo-pentanoyl-ACP + H+ + NADPH <=> 4-methyl-3-hydroxy-pentanoyl-ACP + NADP+  (cytosol)
   Genes: SQK_RS17970
   MetaNetX MNXR27684

3. 3-methylbutanoyl-ACPmalonyl-[acyl-carrier-protein] C-acyltransferase (decarboxylating), EC 2.3.1.41
   3-methylbutanoyl-ACP,isovaleryl-ACP + H+ + Malonyl-[acyl-carrier protein] => 5-methyl-3-oxo-hexanoyl-ACP + acyl carrier protein + CO2  (cytosol)
   Genes: (SQK_RS17965 or SQK_RS05585) and SQK_RS17990
   MetaNetX MNXR47561

4. 5-methyl-3-oxo-hexanoyl-ACPNADP+ oxidoreductase, EC 1.1.1.100
   5-methyl-3-oxo-hexanoyl-ACP + H+ + NADPH <=> 5-methyl-3-hydroxy-hexanoyl-ACP + NADP+  (cytosol)
   Genes: SQK_RS17970
   MetaNetX MNXR27659

5. 5-methyl-3-hydroxy-hexanoyl-ACP hydro-lyase, EC 4.2.1.59
   5-methyl-3-hydroxy-hexanoyl-ACP => 5-methyl-trans-hex-2-enoyl-ACP + H2O  (cytosol)
   MetaNetX MNXR27660

6. 5-methyl-trans-hex-2-enoyl-ACPNAD+ oxidoreductase (A-specific), EC 1.3.1.9
   5-methyl-trans-hex-2-enoyl-ACP + H+ + NADH => 5-methyl-hexanoyl-ACP + NAD+  (cytosol)
   Genes: SQK_RS05580
   MetaNetX MNXR27713

7. 5-methyl-hexanoyl-ACPmalonyl-[acyl-carrier-protein] C-acyltransferase (decarboxylating), EC 2.3.1.41
   5-methyl-hexanoyl-ACP + H+ + Malonyl-[acyl-carrier protein] => 7-methyl-3-oxo-octanoyl-ACP + acyl carrier protein + CO2  (cytosol)
   Genes: (SQK_RS05585 or SQK_RS17965) and SQK_RS17990
   MetaNetX MNXR47562

8. 7-methyl-3-oxo-octanoyl-ACPNADP+ oxidoreductase, EC 1.1.1.100
   7-methyl-3-oxo-octanoyl-ACP + H+ + NADPH <=> 7-methyl-3-hydroxy-octanoyl-ACP + NADP+  (cytosol)
   Genes: SQK_RS17970
   MetaNetX MNXR27663

9. 7-methyl-3-hydroxy-octanoyl-ACP hydro-lyase, EC 4.2.1.59
   7-methyl-3-hydroxy-octanoyl-ACP => 7-methyl-trans-oct-2-enoyl-ACP + H2O  (cytosol)
   MetaNetX MNXR27664

10. 7-methyl-trans-oct-2-enoyl-ACPNAD+ oxidoreductase (A-specific), EC 1.3.1.9
   7-methyl-trans-oct-2-enoyl-ACP + H+ + NADH => 7-methyl-octanoyl-ACP + NAD+  (cytosol)
   Genes: SQK_RS05580
   MetaNetX MNXR27714

11. 7-methyl-octanoyl-ACPmalonyl-[acyl-carrier-protein] C-acyltransferase (decarboxylating), EC 2.3.1.41
   7-methyl-octanoyl-ACP + H+ + Malonyl-[acyl-carrier protein] => 9-methyl-3-oxo-decanoyl-ACP + acyl carrier protein + CO2  (cytosol)
   Genes: SQK_RS17990 and (SQK_RS05585 or SQK_RS17965)
   MetaNetX MNXR47563

12. 9-methyl-3-oxo-decanoyl-ACPNADP+ oxidoreductase, EC 1.1.1.100
   9-methyl-3-oxo-decanoyl-ACP + H+ + NADPH <=> 9-methyl-3-hydroxy-decanoyl-ACP + NADP+  (cytosol)
   Genes: SQK_RS17970
   MetaNetX MNXR27667

13. 9-methyl-3-hydroxy-decanoyl-ACP hydro-lyase, EC 4.2.1.59
   9-methyl-3-hydroxy-decanoyl-ACP => 9-methyl-trans-dec-2-enoyl-ACP + H2O  (cytosol)
   MetaNetX MNXR27668

14. 9-methyl-trans-dec-2-enoyl-ACPNAD+ oxidoreductase (A-specific), EC 1.3.1.9
   9-methyl-trans-dec-2-enoyl-ACP + H+ + NADH => 9-methyl-decanoyl-ACP + NAD+  (cytosol)
   Genes: SQK_RS05580
   MetaNetX MNXR27715

15. 9-methyl-decanoyl-ACPmalonyl-[acyl-carrier-protein] C-acyltransferase (decarboxylating), EC 2.3.1.41
   9-methyl-decanoyl-ACP + H+ + Malonyl-[acyl-carrier protein] => 11-methyl-3-oxo-dodecanoyl-ACP + acyl carrier protein + CO2  (cytosol)
   Genes: (SQK_RS05585 or SQK_RS17965) and SQK_RS17990
   MetaNetX MNXR47564

16. 11-methyl-3-oxo-dodecanoyl-ACPNADP+ oxidoreductase, EC 1.1.1.100
   11-methyl-3-oxo-dodecanoyl-ACP + H+ + NADPH <=> 11-methyl-3-hydroxy-dodecanoyl-ACP + NADP+  (cytosol)
   Genes: SQK_RS17970
   MetaNetX MNXR27671

17. 11-methyl-3-hydroxy-dodecanoyl-ACP hydro-lyase, EC 4.2.1.59
   11-methyl-3-hydroxy-dodecanoyl-ACP => 11-methyl-trans-dodec-2-enoyl-ACP + H2O  (cytosol)
   MetaNetX MNXR27672

18. 11-methyl-trans-dodec-2-enoyl-ACPNAD+ oxidoreductase (A-specific), EC 1.3.1.9
   11-methyl-trans-dodec-2-enoyl-ACP + H+ + NADH => 11-methyl-dodecanoyl-ACP + NAD+  (cytosol)
   Genes: SQK_RS05580
   MetaNetX MNXR27716

19. 11-methyl-dodecanoyl-ACPmalonyl-[acyl-carrier-protein] C-acyltransferase (decarboxylating), EC 2.3.1.41
   11-methyl-dodecanoyl-ACP + H+ + Malonyl-[acyl-carrier protein] => 13-methyl-3-oxo-tetra-decanoyl-ACP + acyl carrier protein + CO2  (cytosol)
   Genes: SQK_RS17990 and (SQK_RS05585 or SQK_RS17965)
   MetaNetX MNXR47565

20. 13-methyl-3-oxo-tetra-decanoyl-ACPNADP+ oxidoreductase, EC 1.1.1.100
   13-methyl-3-oxo-tetra-decanoyl-ACP + H+ + NADPH <=> 13-methyl-3-hydroxy-tetra-decanoyl-ACP + NADP+  (cytosol)
   Genes: SQK_RS17970
   MetaNetX MNXR27675

21. 13-methyl-3-hydroxy-tetra-decanoyl-ACP hydro-lyase, EC 4.2.1.59
   13-methyl-3-hydroxy-tetra-decanoyl-ACP => 13-methyl-trans-tetra-dec-2-enoyl-ACP + H2O  (cytosol)
   MetaNetX MNXR27676

22. 13-methyl-trans-tetra-dec-2-enoyl-ACPNAD+ oxidoreductase (A-specific), EC 1.3.1.9
   13-methyl-trans-tetra-dec-2-enoyl-ACP + H+ + NADH => 13-methyl-tetra-decanoyl-ACP + NAD+  (cytosol)
   Genes: SQK_RS05580
   MetaNetX MNXR27717

23. 13-methyl-tetra-decanoyl-ACPmalonyl-[acyl-carrier-protein] C-acyltransferase (decarboxylating), EC 2.3.1.41
   13-methyl-tetra-decanoyl-ACP + H+ + Malonyl-[acyl-carrier protein] => 15-methyl-3-oxo-hexa-decanoyl-ACP + acyl carrier protein + CO2  (cytosol)
   Genes: (SQK_RS05585 or SQK_RS17965) and SQK_RS17990
   MetaNetX MNXR47566

24. 15-methyl-3-oxo-hexa-decanoyl-ACPNADP+ oxidoreductase, EC 1.1.1.100
   15-methyl-3-oxo-hexa-decanoyl-ACP + H+ + NADPH <=> 15-methyl-3-hydroxy-hexa-decanoyl-ACP + NADP+  (cytosol)
   Genes: SQK_RS17970
   MetaNetX MNXR27679

25. 15-methyl-3-hydroxy-hexa-decanoyl-ACP hydro-lyase, EC 4.2.1.59
   15-methyl-3-hydroxy-hexa-decanoyl-ACP => 15-methyl-trans-hexa-dec-2-enoyl-ACP + H2O  (cytosol)
   MetaNetX MNXR27680

26. 15-methyl-trans-hexa-dec-2-enoyl-ACPNAD+ oxidoreductase (A-specific), EC 1.3.1.9
   15-methyl-trans-hexa-dec-2-enoyl-ACP + H+ + NADH => 15-methyl-hexa-decanoyl-ACP + NAD+  (cytosol)
   Genes: SQK_RS05580
   MetaNetX MNXR27718

27. 4-methyl-3-oxo-hexanoyl-ACPmalonyl-[acyl-carrier-protein] C-acyltransferase (decarboxylating), EC 2.3.1.41
   2-methylbutanoyl-ACP,2-methylbutyryl-ACP + H+ + Malonyl-[acyl-carrier protein] => 4-methyl-3-oxo-hexanoyl-ACP + acyl carrier protein + CO2  (cytosol)
   Genes: (SQK_RS17965 or SQK_RS05585) and SQK_RS17990
   MetaNetX MNXR47554

28. 4-methyl-3-oxo-hexanoyl-ACPNADP+ oxidoreductase, EC 1.1.1.100
   4-methyl-3-oxo-hexanoyl-ACP + H+ + NADPH <=> 4-methyl-3-hydroxy-hexanoyl-ACP + NADP+  (cytosol)
   Genes: SQK_RS17970
   MetaNetX MNXR27634

29. 4-methyl-3-hydroxy-hexanoyl-ACP hydro-lyase, EC 4.2.1.59
   4-methyl-3-hydroxy-hexanoyl-ACP => 4-methyl-trans-hex-2-enoyl-ACP + H2O  (cytosol)
   MetaNetX MNXR27635

30. 4-methyl-trans-hex-2-enoyl-ACPNAD+ oxidoreductase (A-specific), EC 1.3.1.9
   4-methyl-trans-hex-2-enoyl-ACP + H+ + NADH => 4-methyl-hexanoyl-ACP + NAD+  (cytosol)
   Genes: SQK_RS05580
   MetaNetX MNXR27707

31. 4-methyl-hexanoyl-ACPmalonyl-[acyl-carrier-protein] C-acyltransferase (decarboxylating), EC 2.3.1.41
   4-methyl-hexanoyl-ACP + H+ + Malonyl-[acyl-carrier protein] => 6-methyl-3-oxo-octanoyl-ACP + acyl carrier protein + CO2  (cytosol)
   Genes: (SQK_RS17965 or SQK_RS05585) and SQK_RS17990
   MetaNetX MNXR47555

32. 6-methyl-3-oxo-octanoyl-ACPNADP+ oxidoreductase, EC 1.1.1.100
   6-methyl-3-oxo-octanoyl-ACP + H+ + NADPH <=> 6-methyl-3-hydroxy-octanoyl-ACP + NADP+  (cytosol)
   Genes: SQK_RS17970
   MetaNetX MNXR27638

33. 6-methyl-3-hydroxy-octanoyl-ACP hydro-lyase, EC 4.2.1.59
   6-methyl-3-hydroxy-octanoyl-ACP => 6-methyl-trans-oct-2-enoyl-ACP + H2O  (cytosol)
   MetaNetX MNXR27639

34. 6-methyl-trans-oct-2-enoyl-ACPNAD+ oxidoreductase (A-specific), EC 1.3.1.9
   6-methyl-trans-oct-2-enoyl-ACP + H+ + NADH => 6-methyl-octanoyl-ACP + NAD+  (cytosol)
   Genes: SQK_RS05580
   MetaNetX MNXR27708

35. 6-methyl-octanoyl-ACPmalonyl-[acyl-carrier-protein] C-acyltransferase (decarboxylating), EC 2.3.1.41
   6-methyl-octanoyl-ACP + H+ + Malonyl-[acyl-carrier protein] => 8-methyl-3-oxo-decanoyl-ACP + acyl carrier protein + CO2  (cytosol)
   Genes: (SQK_RS17965 or SQK_RS05585) and SQK_RS17990
   MetaNetX MNXR47556

36. 8-methyl-3-oxo-decanoyl-ACPNADP+ oxidoreductase, EC 1.1.1.100
   8-methyl-3-oxo-decanoyl-ACP + H+ + NADPH <=> 8-methyl-3-hydroxy-decanoyl-ACP + NADP+  (cytosol)
   Genes: SQK_RS17970
   MetaNetX MNXR27642

37. 8-methyl-3-hydroxy-decanoyl-ACP hydro-lyase, EC 4.2.1.59
   8-methyl-3-hydroxy-decanoyl-ACP => 8-methyl-trans-dec-2-enoyl-ACP + H2O  (cytosol)
   MetaNetX MNXR27643

38. 8-methyl-trans-dec-2-enoyl-ACPNAD+ oxidoreductase (A-specific), EC 1.3.1.9
   8-methyl-trans-dec-2-enoyl-ACP + H+ + NADH => 8-methyl-decanoyl-ACP + NAD+  (cytosol)
   Genes: SQK_RS05580
   MetaNetX MNXR27709

39. 8-methyl-decanoyl-ACPmalonyl-[acyl-carrier-protein] C-acyltransferase (decarboxylating), EC 2.3.1.41
   8-methyl-decanoyl-ACP + H+ + Malonyl-[acyl-carrier protein] => 10-methyl-3-oxo-dodecanoyl-ACP + acyl carrier protein + CO2  (cytosol)
   Genes: (SQK_RS17965 or SQK_RS05585) and SQK_RS17990
   MetaNetX MNXR47557

40. 10-methyl-3-oxo-dodecanoyl-ACPNADP+ oxidoreductase, EC 1.1.1.100
   10-methyl-3-oxo-dodecanoyl-ACP + H+ + NADPH <=> 10-methyl-3-hydroxy-dodecanoyl-ACP + NADP+  (cytosol)
   Genes: SQK_RS17970
   MetaNetX MNXR27646

41. 10-methyl-3-hydroxy-dodecanoyl-ACP hydro-lyase, EC 4.2.1.59
   10-methyl-3-hydroxy-dodecanoyl-ACP => 10-methyl-trans-dodec-2-enoyl-ACP + H2O  (cytosol)
   MetaNetX MNXR27647

42. 10-methyl-trans-dodec-2-enoyl-ACPNAD+ oxidoreductase (A-specific), EC 1.3.1.9
   10-methyl-trans-dodec-2-enoyl-ACP + H+ + NADH => 10-methyl-dodecanoyl-ACP + NAD+  (cytosol)
   Genes: SQK_RS05580
   MetaNetX MNXR27710

43. 10-methyl-dodecanoyl-ACPmalonyl-[acyl-carrier-protein] C-acyltransferase (decarboxylating), EC 2.3.1.41
   10-methyl-dodecanoyl-ACP + H+ + Malonyl-[acyl-carrier protein] => 12-methyl-3-oxo-tetra-decanoyl-ACP + acyl carrier protein + CO2  (cytosol)
   Genes: SQK_RS17990 and (SQK_RS05585 or SQK_RS17965)
   MetaNetX MNXR47558

44. 12-methyl-3-oxo-tetra-decanoyl-ACPNADP+ oxidoreductase, EC 1.1.1.100
   12-methyl-3-oxo-tetra-decanoyl-ACP + H+ + NADPH <=> 12-methyl-3-hydroxy-tetra-decanoyl-ACP + NADP+  (cytosol)
   Genes: SQK_RS17970
   MetaNetX MNXR27650

45. 12-methyl-3-hydroxy-tetra-decanoyl-ACP hydro-lyase, EC 4.2.1.59
   12-methyl-3-hydroxy-tetra-decanoyl-ACP => 12-methyl-trans-tetra-dec-2-enoyl-ACP + H2O  (cytosol)
   MetaNetX MNXR27651

46. 12-methyl-trans-tetra-dec-2-enoyl-ACPNAD+ oxidoreductase (A-specific), EC 1.3.1.9
   12-methyl-trans-tetra-dec-2-enoyl-ACP + H+ + NADH => 12-methyl-tetra-decanoyl-ACP + NAD+  (cytosol)
   Genes: SQK_RS05580
   MetaNetX MNXR27711

47. 12-methyl-tetra-decanoyl-ACPmalonyl-[acyl-carrier-protein] C-acyltransferase (decarboxylating), EC 2.3.1.41
   12-methyl-tetra-decanoyl-ACP + H+ + Malonyl-[acyl-carrier protein] => 14-methyl-3-oxo-hexa-decanoyl-ACP + acyl carrier protein + CO2  (cytosol)
   Genes: (SQK_RS05585 or SQK_RS17965) and SQK_RS17990
   MetaNetX MNXR47559

48. 14-methyl-3-oxo-hexa-decanoyl-ACPNADP+ oxidoreductase, EC 1.1.1.100
   14-methyl-3-oxo-hexa-decanoyl-ACP + H+ + NADPH <=> 14-methyl-3-hydroxy-hexa-decanoyl-ACP + NADP+  (cytosol)
   Genes: SQK_RS17970
   MetaNetX MNXR27654

49. 14-methyl-3-hydroxy-hexa-decanoyl-ACP hydro-lyase, EC 4.2.1.59
   14-methyl-3-hydroxy-hexa-decanoyl-ACP => 14-methyl-trans-hexa-dec-2-enoyl-ACP + H2O  (cytosol)
   MetaNetX MNXR27655

50. 14-methyl-trans-hexa-dec-2-enoyl-ACPNAD+ oxidoreductase (A-specific), EC 1.3.1.9
   14-methyl-trans-hexa-dec-2-enoyl-ACP + H+ + NADH => 14-methyl-hexa-decanoyl-ACP + NAD+  (cytosol)
   Genes: SQK_RS05580
   MetaNetX MNXR27712

51. 10-methyl-trans-undec-2-enoyl-ACPNAD+ oxidoreductase (A-specific), EC 1.3.1.9
   10-methyl-trans-undec-2-enoyl-ACP + H+ + NADH => 10-methyl-undecanoyl-ACP + NAD+  (cytosol)
   Genes: SQK_RS05580
   MetaNetX MNXR27722

52. 10-methyl-undecanoyl-ACPmalonyl-[acyl-carrier-protein] C-acyltransferase (decarboxylating), EC 2.3.1.41
   10-methyl-undecanoyl-ACP + H+ + Malonyl-[acyl-carrier protein] => 12-methyl-3-oxo-tridecanoyl-ACP + acyl carrier protein + CO2  (cytosol)
   Genes: SQK_RS17990 and (SQK_RS05585 or SQK_RS17965)
   MetaNetX MNXR47572

53. 12-methyl-3-oxo-tridecanoyl-ACPNADP+ oxidoreductase, EC 1.1.1.100
   12-methyl-3-oxo-tridecanoyl-ACP + H+ + NADPH <=> 12-methyl-3-hydroxy-tridecanoyl-ACP + NADP+  (cytosol)
   Genes: SQK_RS17970
   MetaNetX MNXR27700

54. 12-methyl-trans-tridec-2-enoyl-ACPNAD+ oxidoreductase (A-specific), EC 1.3.1.9
   12-methyl-trans-tridec-2-enoyl-ACP + H+ + NADH => 12-methyl-tridecanoyl-ACP + NAD+  (cytosol)
   Genes: SQK_RS05580
   MetaNetX MNXR27723

55. 12-methyl-tridecanoyl-ACPmalonyl-[acyl-carrier-protein] C-acyltransferase (decarboxylating), EC 2.3.1.41
   12-methyl-tridecanoyl-ACP + H+ + Malonyl-[acyl-carrier protein] => 14-methyl-3-oxo-pentadecanoyl-ACP + acyl carrier protein + CO2  (cytosol)
   Genes: (SQK_RS17965 or SQK_RS05585) and SQK_RS17990
   MetaNetX MNXR47573

56. 14-methyl-3-oxo-pentadecanoyl-ACPNADP+ oxidoreductase, EC 1.1.1.100
   14-methyl-3-oxo-pentadecanoyl-ACP + H+ + NADPH <=> 14-methyl-3-hydroxy-pentadecanoyl-ACP + NADP+  (cytosol)
   Genes: SQK_RS17970
   MetaNetX MNXR27704

57. 14-methyl-trans-pentadec-2-enoyl-ACPNAD+ oxidoreductase (A-specific), EC 1.3.1.9
   14-methyl-trans-pentadec-2-enoyl-ACP + H+ + NADH => 14-methyl-pentadecanoyl-ACP + NAD+  (cytosol)
   Genes: SQK_RS05580
   MetaNetX MNXR27724

58. 4-methyl-trans-pent-2-enoyl-ACPNAD+ oxidoreductase (A-specific), EC 1.3.1.9
   4-methyl-trans-pent-2-enoyl-ACP + H+ + NADH => 4-methyl-pentanoyl-ACP + NAD+  (cytosol)
   Genes: SQK_RS05580
   MetaNetX MNXR27719

59. 4-methyl-pentanoyl-ACPmalonyl-[acyl-carrier-protein] C-acyltransferase (decarboxylating), EC 2.3.1.41
   4-methyl-pentanoyl-ACP + H+ + Malonyl-[acyl-carrier protein] => 6-methyl-3-oxo-heptanoyl-ACP + acyl carrier protein + CO2  (cytosol)
   Genes: SQK_RS17990 and (SQK_RS05585 or SQK_RS17965)
   MetaNetX MNXR47569

60. 6-methyl-3-oxo-heptanoyl-ACPNADP+ oxidoreductase, EC 1.1.1.100
   6-methyl-3-oxo-heptanoyl-ACP + H+ + NADPH <=> 6-methyl-3-hydroxy-heptanoyl-ACP + NADP+  (cytosol)
   Genes: SQK_RS17970
   MetaNetX MNXR27688

61. 6-methyl-trans-hept-2-enoyl-ACPNAD+ oxidoreductase (A-specific), EC 1.3.1.9
   6-methyl-trans-hept-2-enoyl-ACP + H+ + NADH => 6-methyl-heptanoyl-ACP + NAD+  (cytosol)
   Genes: SQK_RS05580
   MetaNetX MNXR27720

62. 6-methyl-heptanoyl-ACPmalonyl-[acyl-carrier-protein] C-acyltransferase (decarboxylating), EC 2.3.1.41
   6-methyl-heptanoyl-ACP + H+ + Malonyl-[acyl-carrier protein] => 8-methyl-3-oxo-nonanoyl-ACP + acyl carrier protein + CO2  (cytosol)
   Genes: SQK_RS17990 and (SQK_RS17965 or SQK_RS05585)
   MetaNetX MNXR47570

63. 8-methyl-3-oxo-nonanoyl-ACPNADP+ oxidoreductase, EC 1.1.1.100
   8-methyl-3-oxo-nonanoyl-ACP + H+ + NADPH <=> 8-methyl-3-hydroxy-nonanoyl-ACP + NADP+  (cytosol)
   Genes: SQK_RS17970
   MetaNetX MNXR27692

64. 8-methyl-trans-non-2-enoyl-ACPNAD+ oxidoreductase (A-specific), EC 1.3.1.9
   8-methyl-trans-non-2-enoyl-ACP + H+ + NADH => 8-methyl-nonanoyl-ACP + NAD+  (cytosol)
   Genes: SQK_RS05580
   MetaNetX MNXR27721

65. 8-methyl-nonanoyl-ACPmalonyl-[acyl-carrier-protein] C-acyltransferase (decarboxylating), EC 2.3.1.41
   8-methyl-nonanoyl-ACP + H+ + Malonyl-[acyl-carrier protein] => 10-methyl-3-oxo-undecanoyl-ACP + acyl carrier protein + CO2  (cytosol)
   Genes: SQK_RS17990 and (SQK_RS17965 or SQK_RS05585)
   MetaNetX MNXR47571

66. 10-methyl-3-oxo-undecanoyl-ACPNADP+ oxidoreductase, EC 1.1.1.100
   10-methyl-3-oxo-undecanoyl-ACP + H+ + NADPH <=> 10-methyl-3-hydroxy-undecanoyl-ACP + NADP+  (cytosol)
   Genes: SQK_RS17970
   MetaNetX MNXR27696

67. Fatty-Acid- Coenzyme A Ligase (Tetradecanoate), EC 6.2.1.3
   ATP + CoA + tetradecanoate (n-C14:0) => AMP + Diphosphate + Tetradecanoyl-CoA (n-C14:0CoA)  (cytosol)
   Genes: SQK_RS06400

68. C160 Fatty Acid Activation, EC 6.2.1.3
   ATP + CoA + Hexadecanoate (n-C16:0) => AMP + Palmitoyl-CoA (n-C16:0CoA) + Diphosphate  (cytosol)
   Genes: SQK_RS06400

69. Fatty-Acid- Coenzyme A Ligase (Hexadecenoate)
   ATP + CoA + Hexadecenoate (n-C16:1) <=> AMP + Hexadecenoyl-CoA (n-C16:1CoA) + Diphosphate  (cytosol)
   Genes: SQK_RS06400
   MetaNetX MNXR99156

70. C180 Fatty Acid Activation, EC 6.2.1.3
   ATP + CoA + octadecanoate (n-C18:0) => AMP + Diphosphate + Stearoyl-CoA (n-C18:0CoA)  (cytosol)
   Genes: SQK_RS06400

71. C181 Fatty Acid Activation, EC 6.2.1.3
   ATP + CoA + octadecenoate (n-C18:1) => AMP + Octadecenoyl-CoA (n-C18:1CoA) + Diphosphate  (cytosol)
   Genes: SQK_RS06400

72. fatty-acid--CoA ligase (ANTEISO15), EC 6.2.1.3
   ATP + CoA + Fatty acid (Anteiso-C15:0) <=> fa4coa,Anteiso-C15:0 CoA Anteisopentadecanoyl-CoA + AMP + Diphosphate  (cytosol)
   Genes: SQK_RS06400
   MetaNetX MNXR27602

73. fatty-acid--CoA ligase (ANTEISO17), EC 6.2.1.3
   ATP + CoA + Fatty acid (Anteiso-C17:0) <=> fa12coa,Anteiso-C17:0 CoA Anteisoheptadecanoyl-CoA + AMP + Diphosphate  (cytosol)
   Genes: SQK_RS06400
   MetaNetX MNXR27605

74. fatty-acid--CoA ligase (ISO14), EC 6.2.1.3
   ATP + CoA + Fatty acid (Iso-C14:0) <=> AMP + fa1coa,Iso-C14:0 CoA Isotetradecanoyl-CoA + Diphosphate  (cytosol)
   Genes: SQK_RS06400
   MetaNetX MNXR27601

75. fatty-acid--CoA ligase (ISO15), EC 6.2.1.3
   ATP + CoA + Fatty acid (Iso-C15:0) <=> AMP + fa3coa,Iso-C15:0 CoA Isopentadecanoyl-CoA + Diphosphate  (cytosol)
   Genes: SQK_RS06400
   MetaNetX MNXR27603

76. fatty-acid--CoA ligase (ISO16), EC 6.2.1.3
   ATP + CoA + Fatty acid (iso-C16:0) <=> AMP + fa6coa,Iso-C16:0 CoA Isohexadecanoyl-CoA + Diphosphate  (cytosol)
   Genes: SQK_RS06400
   MetaNetX MNXR27604

77. fatty-acid--CoA ligase (ISO17), EC 6.2.1.3
   ATP + CoA + Fatty acid (Iso-C17:0) <=> AMP + fa11coa, Iso-C17:0 CoA Isoheptadecanoyl-CoA + Diphosphate  (cytosol)
   Genes: SQK_RS06400
   MetaNetX MNXR27606

78. beta-ketoacyl-ACP synthase, EC 2.3.1.41
   Acetyl-ACP + H+ + Malonyl-[acyl-carrier protein] => acyl carrier protein + Acetoacetyl-ACP + CO2  (cytosol)
   Genes: (SQK_RS17965 or SQK_RS05585) and SQK_RS17990
   MetaNetX MNXR83172

79. 3-oxoacyl-[acyl-carrier-protein] reductase (n-C4:0), EC 1.1.1.100
   Acetoacetyl-ACP + H+ + NADPH <=> (3R)-3-Hydroxyacyl-[acyl-carrier protein] + NADP+  (cytosol)
   Genes: SQK_RS17970
   MetaNetX MNXR74285

80. 3-hydroxyacyl-[acyl-carrier-protein] dehydratase (n-C4:0), EC 4.2.1.59
   (3R)-3-Hydroxyacyl-[acyl-carrier protein] => But-2-enoyl-[acyl-carrier protein] + H2O  (cytosol)
   MetaNetX MNXR71008

81. enoyl-[acyl-carrier-protein] reductase (NADH) (n-C4:0), EC 1.3.1.9
   But-2-enoyl-[acyl-carrier protein] + H+ + NADH => Butyryl-ACP (n-C4:0ACP) + NAD+  (cytosol)
   Genes: SQK_RS05580

82. 3-oxoacyl-[acyl-carrier-protein] synthase (n-C6:0), EC 2.3.1.41
   Butyryl-ACP (n-C4:0ACP) + H+ + Malonyl-[acyl-carrier protein] => 3-Oxohexanoyl-[acyl-carrier protein] + acyl carrier protein + CO2  (cytosol)
   Genes: SQK_RS17990 and (SQK_RS05585 or SQK_RS17965)
   MetaNetX MNXR81385

83. 3-oxoacyl-[acyl-carrier-protein] reductase (n-C6:0), EC 1.1.1.100
   3-Oxohexanoyl-[acyl-carrier protein] + H+ + NADPH <=> (R)-3-Hydroxyhexanoyl-[acyl-carrier protein] + NADP+  (cytosol)
   Genes: SQK_RS17970
   MetaNetX MNXR68190

84. 3-hydroxyacyl-[acyl-carrier-protein] dehydratase (n-C6:0), EC 4.2.1.59
   (R)-3-Hydroxyhexanoyl-[acyl-carrier protein] => H2O + trans-Hex-2-enoyl-[acyl-carrier protein]  (cytosol)
   MetaNetX MNXR68177

85. enoyl-[acyl-carrier-protein] reductase (NADH) (n-C6:0), EC 1.3.1.9
   H+ + NADH + trans-Hex-2-enoyl-[acyl-carrier protein] => Hexanoyl-ACP (n-C6:0ACP) + NAD+  (cytosol)
   Genes: SQK_RS05580
   MetaNetX MNXR68780

86. 3-oxoacyl-[acyl-carrier-protein] synthase (n-C8:0), EC 2.3.1.41
   H+ + Hexanoyl-ACP (n-C6:0ACP) + Malonyl-[acyl-carrier protein] => 3-Oxooctanoyl-[acyl-carrier protein] + acyl carrier protein + CO2  (cytosol)
   Genes: (SQK_RS05585 or SQK_RS17965) and SQK_RS17990
   MetaNetX MNXR81386

87. 3-oxoacyl-[acyl-carrier-protein] reductase (n-C8:0), EC 1.1.1.100
   3-Oxooctanoyl-[acyl-carrier protein] + H+ + NADPH <=> (R)-3-Hydroxyoctanoyl-[acyl-carrier protein] + NADP+  (cytosol)
   Genes: SQK_RS17970
   MetaNetX MNXR68191

88. 3-hydroxyacyl-[acyl-carrier-protein] dehydratase (n-C8:0), EC 4.2.1.59
   (R)-3-Hydroxyoctanoyl-[acyl-carrier protein] => H2O + trans-Oct-2-enoyl-[acyl-carrier protein]  (cytosol)
   MetaNetX MNXR68178

89. enoyl-[acyl-carrier-protein] reductase (NADH) (n-C8:0), EC 1.3.1.9
   H+ + NADH + trans-Oct-2-enoyl-[acyl-carrier protein] => NAD+ + Octanoyl-ACP (n-C8:0ACP)  (cytosol)
   Genes: SQK_RS05580
   MetaNetX MNXR68782

90. 3-oxoacyl-[acyl-carrier-protein] synthase (n-C10:0), EC 2.3.1.41
   H+ + Malonyl-[acyl-carrier protein] + Octanoyl-ACP (n-C8:0ACP) => 3-Oxodecanoyl-[acyl-carrier protein] + acyl carrier protein + CO2  (cytosol)
   Genes: (SQK_RS17965 or SQK_RS05585) and SQK_RS17990
   MetaNetX MNXR81380

91. 3-oxoacyl-[acyl-carrier-protein] reductase (n-C10:0), EC 1.1.1.100
   3-Oxodecanoyl-[acyl-carrier protein] + H+ + NADPH <=> (R)-3-Hydroxydecanoyl-[acyl-carrier protein] + NADP+  (cytosol)
   Genes: SQK_RS17970
   MetaNetX MNXR68183

92. 3-hydroxyacyl-[acyl-carrier-protein] dehydratase (n-C10:0), EC 4.2.1.59
   (R)-3-Hydroxydecanoyl-[acyl-carrier protein] => H2O + trans-Dec-2-enoyl-[acyl-carrier protein]  (cytosol)
   MetaNetX MNXR68167

93. enoyl-[acyl-carrier-protein] reductase (NADH) (n-C10:0), EC 1.3.1.9
   H+ + NADH + trans-Dec-2-enoyl-[acyl-carrier protein] => Decanoyl-ACP (n-C10:0ACP) + NAD+  (cytosol)
   Genes: SQK_RS05580
   MetaNetX MNXR68768

94. 3-oxoacyl-[acyl-carrier-protein] synthase (n-C12:0), EC 2.3.1.41
   Decanoyl-ACP (n-C10:0ACP) + H+ + Malonyl-[acyl-carrier protein] => 3-Oxododecanoyl-[acyl-carrier protein] + acyl carrier protein + CO2  (cytosol)
   Genes: (SQK_RS05585 or SQK_RS17965) and SQK_RS17990
   MetaNetX MNXR81381

95. 3-oxoacyl-[acyl-carrier-protein] reductase (n-C12:0), EC 1.1.1.100
   3-Oxododecanoyl-[acyl-carrier protein] + H+ + NADPH <=> (R)-3-Hydroxydodecanoyl-[acyl-carrier protein] + NADP+  (cytosol)
   Genes: SQK_RS17970
   MetaNetX MNXR68184

96. 3-hydroxyacyl-[acyl-carrier-protein] dehydratase (n-C12:0), EC 4.2.1.59
   (R)-3-Hydroxydodecanoyl-[acyl-carrier protein] => H2O + trans-Dodec-2-enoyl-[acyl-carrier protein]  (cytosol)
   MetaNetX MNXR68168

97. enoyl-[acyl-carrier-protein] reductase (NADH) (n-C12:0), EC 1.3.1.9
   H+ + NADH + trans-Dodec-2-enoyl-[acyl-carrier protein] => Dodecanoyl-ACP (n-C12:0ACP) + NAD+  (cytosol)
   Genes: SQK_RS05580
   MetaNetX MNXR68770

98. 3-oxoacyl-[acyl-carrier-protein] synthase (n-C14:0), EC 2.3.1.41
   Dodecanoyl-ACP (n-C12:0ACP) + H+ + Malonyl-[acyl-carrier protein] => 3-Oxotetradecanoyl-[acyl-carrier protein] + acyl carrier protein + CO2  (cytosol)
   Genes: (SQK_RS17965 or SQK_RS05585) and SQK_RS17990
   MetaNetX MNXR81382

99. 3-oxoacyl-[acyl-carrier-protein] reductase (n-C14:0), EC 1.1.1.100
   3-Oxotetradecanoyl-[acyl-carrier protein] + H+ + NADPH <=> (R)-3-Hydroxytetradecanoyl-[acyl-carrier protein] + NADP+  (cytosol)
   Genes: SQK_RS17970
   MetaNetX MNXR68185

100. 3-hydroxyacyl-[acyl-carrier-protein] dehydratase (n-C14:0), EC 4.2.1.59
   (R)-3-Hydroxytetradecanoyl-[acyl-carrier protein] => H2O + trans-Tetradec-2-enoyl-[acyl-carrier protein]  (cytosol)
   MetaNetX MNXR68170

101. enoyl-[acyl-carrier-protein] reductase (NADH) (n-C14:0), EC 1.3.1.9
   H+ + NADH + trans-Tetradec-2-enoyl-[acyl-carrier protein] => Myristoyl-ACP (n-C14:0ACP) + NAD+  (cytosol)
   Genes: SQK_RS05580
   MetaNetX MNXR68773

102. 3-oxoacyl-[acyl-carrier-protein] synthase (n-C16:0), EC 2.3.1.41
   H+ + Malonyl-[acyl-carrier protein] + Myristoyl-ACP (n-C14:0ACP) => 3-Oxohexadecanoyl-[acyl-carrier protein] + acyl carrier protein + CO2  (cytosol)
   Genes: SQK_RS17990 and (SQK_RS05585 or SQK_RS17965)
   MetaNetX MNXR81383

103. 3-oxoacyl-[acyl-carrier-protein] reductase (n-C16:0), EC 1.1.1.100
   3-Oxohexadecanoyl-[acyl-carrier protein] + H+ + NADPH <=> R-3-hydroxypalmitoyl-[acyl-carrier protein] + NADP+  (cytosol)
   Genes: SQK_RS17970
   MetaNetX MNXR68186

104. 3-hydroxyacyl-[acyl-carrier-protein] dehydratase (n-C16:0), EC 4.2.1.59
   R-3-hydroxypalmitoyl-[acyl-carrier protein] => H2O + trans-Hexadec-2-enoyl-[acyl-carrier protein]  (cytosol)
   MetaNetX MNXR68172

105. enoyl-[acyl-carrier-protein] reductase (NADH) (n-C16:0), EC 1.3.1.9
   H+ + NADH + trans-Hexadec-2-enoyl-[acyl-carrier protein] => NAD+ + Palmitoyl-ACP (n-C16:0ACP)  (cytosol)
   Genes: SQK_RS05580
   MetaNetX MNXR74372

106. 3-oxoacyl-[acyl-carrier-protein] synthase (n-C18:0), EC 2.3.1.41
   H+ + Malonyl-[acyl-carrier protein] + Palmitoyl-ACP (n-C16:0ACP) => 3-Oxooctadecanoyl-[acyl-carrier protein] + acyl carrier protein + CO2  (cytosol)
   Genes: (SQK_RS05585 or SQK_RS17965) and SQK_RS17990
   MetaNetX MNXR79893

107. 3-oxoacyl-[acyl-carrier-protein] reductase (n-C18:0), EC 1.1.1.100
   3-Oxooctadecanoyl-[acyl-carrier protein] + H+ + NADPH <=> (R)-3-Hydroxyoctadecanoyl-[acyl-carrier protein] + NADP+  (cytosol)
   Genes: SQK_RS17970
   MetaNetX MNXR27735

108. 3-hydroxyacyl-[acyl-carrier-protein] dehydratase (n-C18:0), EC 4.2.1.59
   (R)-3-Hydroxyoctadecanoyl-[acyl-carrier protein] => H2O + trans-octadec-2-enoyl-[acyl-carrier protein]  (cytosol)
   MetaNetX MNXR27736

109. enoyl-[acyl-carrier-protein] reductase (NADH) (n-C18:0), EC 1.3.1.9
   H+ + NADH + trans-octadec-2-enoyl-[acyl-carrier protein] => NAD+ + Octadecanoyl-ACP (n-C18:0ACP)  (cytosol)
   Genes: SQK_RS05580
   MetaNetX MNXR27738

Subsystem: Fatty acid synthesis